One subsystem of reduced_model_ZeLa_P4_Bio144 (LewisLabUCSD/iCHO3K), a genome-scale metabolic model of an organism or community that the file does not name: 1329 reactions and 131 genes (part 3 of 7).

389. Long-Chain-Fatty-Acid- Coenzyme A Ligase
   CoA + atp c10h12n5o13p3 + hexadecenoate (n-c16:1) => amp c10h12n5o7p + diphosphate + hexadec-2-enoyl-CoA  (mitochondrion)
   Genes: Acsl3

390. Beta oxidation fatty acid
   h2o + CoA + NAD+ + hexadec-2-enoyl-CoA => acetyl-coa + H+ + NADH + tetradecanoyl-coa (n-c14:0coa)  (mitochondrion)
   Genes: Hadha and Hadhb

391. 3-hydroxyacyl-CoA dehydratase (n-c18:1(n-7))
   h2o + (2E,9Z)-octadecadienoyl-CoA(4-) <=> (S)-3-hyroxy-(9Z)-octadecenoyl-CoA  (mitochondrion)
   Genes: Hadha or Echs1 or Ehhadh

392. 3-hydroxyacyl-CoA dehydrogenase (n-c18:1(n-7))
   NAD+ + (S)-3-hyroxy-(9Z)-octadecenoyl-CoA => H+ + NADH + 3-oxo-(9Z)-octadecenoyl-CoA  (mitochondrion)
   Genes: Hadha or Ehhadh or Hadh or Hsd17b10 or Hadhb

393. acetyl-CoA C-acyltransferase (n-9,C18:1)
   CoA + 3-oxo-(9Z)-octadecenoyl-CoA => acetyl-coa + 7z-hexadecenoyl coenzyme a  (mitochondrion)
   Genes: Acaa2 or Hadhb

394. acetyl-CoA C-acyltransferase (n-c18:1(n-7))
   CoA + 3-oxo-(9Z)-octadecenoyl-CoA => acetyl-coa + hexadec-2-enoyl-CoA  (mitochondrion)
   Genes: Acaa2 or Hadhb or Scp2

395. Very-Long-Chain 3-Oxoacyl Coenzyme A Synthase
   H+ + malonyl coa c24h33n7o19p3s + (7Z)-octadecenoyl-CoA => co2 + CoA + (9Z)-3-oxoicosenoyl-CoA(4-)  (cytosol)
   Genes: Elovl5 or Elovl1 or Elovl4 or Elovl3 or Elovl7 or LOC100763438 or Elovl2

396. Very-Long-Chain 3-Oxoacyl Coenzyme A Reductase
   H+ + NADPH + (9Z)-3-oxoicosenoyl-CoA(4-) => NADP+ + 3(s)-hydroxy-9-cis-eicosenoyl coenzyme a  (cytosol)
   Genes: Hsd17b12

397. Very-Long-Chain (3R)-3-Hydroxyacyl Coenzyme A Dehydratase
   3(s)-hydroxy-9-cis-eicosenoyl coenzyme a => h2o + trans,cis-2,9-eicosadienoyl coenzyme a  (cytosol)
   Genes: Hacd3 or Higd2a or Hacd1 or Hacd4 or Hacd2

398. Very-Long-Chain Enoyl Coenzyme A Reductase
   H+ + NADPH + trans,cis-2,9-eicosadienoyl coenzyme a => NADP+ + 9z-eicosenoyl coenzyme a  (cytosol)
   Genes: Tecr or Tecrl

399. Long-Chain-Fatty-Acid Coenzyme A Ligase
   atp c10h12n5o13p3 + CoA + 9z-eicosenoic acid <=> amp c10h12n5o7p + diphosphate + 9z-eicosenoyl coenzyme a  (cytosol)
   Genes: Acsl4 or Acsbg1 or Acsl3 or Acsbg2 or Slc27a2 or Acsl1 or Acsl6 or Acsl5

400. Palmitoyl Coenzyme A Hydrolase
   h2o + 9z-eicosenoyl coenzyme a => H+ + CoA + 9z-eicosenoic acid  (cytosol)
   Genes: LOC100753222 or LOC100753824 or Acot7 or Baat or LOC100756541 or Them5 or Them4 or LOC100772859 or LOC100773433 or LOC118238884

401. Very-Long-Chain 3-Oxoacyl Coenzyme A Synthase
   H+ + malonyl coa c24h33n7o19p3s + 9z-eicosenoyl coenzyme a => co2 + CoA + 3-oxo-11cis-docosenoyl coenzyme a  (cytosol)
   Genes: Elovl5 or Elovl1 or Elovl4 or Elovl3 or Elovl7 or LOC100763438 or Elovl2

402. Very-Long-Chain 3-Oxoacyl Coenzyme A Reductase
   H+ + NADPH + 3-oxo-11cis-docosenoyl coenzyme a => NADP+ + 3(s)-hydroxy-11cis-docosenoyl coenzyme a  (cytosol)
   Genes: Hsd17b12

403. Very-Long-Chain (3R)-3-Hydroxyacyl Coenzyme A Dehydratase
   3(s)-hydroxy-11cis-docosenoyl coenzyme a => h2o + trans,cis-2,11-docosadienoyl coenzyme a  (cytosol)
   Genes: Hacd3 or Higd2a or Hacd1 or Hacd4 or Hacd2

404. Very-Long-Chain Enoyl Coenzyme A Reductase
   H+ + NADPH + trans,cis-2,11-docosadienoyl coenzyme a => NADP+ + 11z-docosenoyl coenzyme a  (cytosol)
   Genes: Tecr or Tecrl

405. Long-Chain-Fatty-Acid Coenzyme A Ligase
   atp c10h12n5o13p3 + CoA + 11z-docosenoic acid <=> amp c10h12n5o7p + diphosphate + 11z-docosenoyl coenzyme a  (cytosol)
   Genes: Acsl4 or Acsbg1 or Acsl3 or Acsbg2 or Slc27a2 or Acsl1 or Acsl6 or Acsl5

406. Palmitoyl Coenzyme A Hydrolase
   h2o + 11z-docosenoyl coenzyme a => H+ + CoA + 11z-docosenoic acid  (cytosol)
   Genes: LOC100753222 or LOC100753824 or Acot7 or Baat or LOC100756541 or Them5 or Them4 or LOC100772859 or LOC100773433 or LOC118238884

407. Carnitine O-Palmitoyltransferase
   l-carnitine + 11z-docosenoyl coenzyme a <=> CoA + docosenoylcarnitine(11)  (cytosol)
   Genes: Cpt1a or Cpt1c or Cpt1b

408. Carnitine O-Palmitoyltransferase
   l-carnitine + 9z-eicosenoyl coenzyme a <=> CoA + eicosenoylcarnitine(11)  (cytosol)
   Genes: Cpt1a or Cpt1c or Cpt1b

409. Carnitine O-Palmitoyltransferase
   l-carnitine + (7Z)-octadecenoyl-CoA <=> CoA + octadecenoylcarnitine(11)  (cytosol)
   Genes: Cpt1a or Cpt1c or Cpt1b

410. acyl-CoA thioesterase (C18:0)
   h2o + stearoyl-coa (n-c18:0coa) => H+ + CoA + octadecanoate (n-c18:0)  (cytosol)
   Genes: Acot7 or Acot11 or Acot13 or LOC100773433

411. C180 fatty acid activation
   atp c10h12n5o13p3 + CoA + octadecanoate (n-c18:0) => amp c10h12n5o7p + diphosphate + stearoyl-coa (n-c18:0coa)  (cytosol)
   Genes: Acsl1 or Acsl3 or Acsbg1 or Acsl4 or Acsl6 or LOC100772169 or Acsbg2 or Acsl5 or LOC100773414 or Slc27a3

412. RE0565, EC 2.3.1.199
   H+ + stearoyl-coa (n-c18:0coa) + malonyl coa c24h33n7o19p3s => co2 + CoA + 3-oxoicosanoyl-coa(4-)  (cytosol)
   Genes: Elovl4 or LOC100763438 or Elovl5 or Elovl2

413. RE0566
   H+ + NADPH + 3-oxoicosanoyl-coa(4-) <=> NADP+ + 3-hydroxyeicosanoyl-coa (4-)  (cytosol)

414. RE0567
   3-hydroxyeicosanoyl-coa (4-) <=> h2o + trans-2-icosenoyl-CoA(4-)  (cytosol)

415. RE0568
   H+ + NADPH + trans-2-icosenoyl-CoA(4-) <=> NADP+ + arachidyl coenzyme a  (cytosol)
   Genes: Rpl14

416. carnitine transferase
   arachidyl coenzyme a + l-carnitine <=> CoA + arachidyl carnitine  (cytosol)
   Genes: Cpt1c or Cpt1b or Cpt1a

417. transport into the mitochondria (carnitine)
   arachidyl carnitine [cytosol] => arachidyl carnitine [mitochondrion]
   Genes: Slc25a20

418. carnitine transferase
   CoA + arachidyl carnitine => l-carnitine + arachidyl coenzyme a  (mitochondrion)
   Genes: Cpt2

419. Beta oxidation of long chain fatty acid
   h2o + CoA + NAD+ + FAD + arachidyl coenzyme a => acetyl-coa + H+ + NADH + FADH2 + stearoyl-coa (n-c18:0coa)  (mitochondrion)
   Genes: Acadm or Acadl or (Acadvl and Hadha and Hadhb and Decr1 and Eci1) or LOC100773350 or Eci2

420. acyl-CoA dehydrogenase (n-C20:0)
   FAD + arachidyl coenzyme a => FADH2 + trans-2-icosenoyl-CoA(4-)  (mitochondrion)
   Genes: Acadm or Acadl or Acadvl or Acad9

421. 3-hydroxyacyl-CoA dehydratase (n-C20:0)
   h2o + trans-2-icosenoyl-CoA(4-) <=> 3-hydroxyeicosanoyl-coa (4-)  (mitochondrion)
   Genes: Hadha

422. 3-hydroxyacyl-CoA dehydrogenase (n-C20:0)
   NAD+ + 3-hydroxyeicosanoyl-coa (4-) => H+ + NADH + 3-oxoicosanoyl-coa(4-)  (mitochondrion)
   Genes: Hadha or Hadh

423. acetyl-CoA C-acyltransferase (n-C20:0)
   CoA + 3-oxoicosanoyl-coa(4-) => acetyl-coa + stearoyl-coa (n-c18:0coa)  (mitochondrion)
   Genes: Acaa2 or Hadhb

424. RE0577
   h2o + arachidyl coenzyme a <=> CoA + H+ + arachidate  (mitochondrion)
   Genes: LOC100772859 or Acot7

425. RE0569
   H+ + arachidyl coenzyme a + malonyl coa c24h33n7o19p3s => co2 + CoA + 3-oxodocosanoyl-coa(4-)  (cytosol)
   Genes: Elovl4 or LOC100763438 or Elovl5 or Elovl2

426. RE0570, EC 1.1.1.330
   H+ + NADPH + 3-oxodocosanoyl-coa(4-) <=> NADP+ + 3-hydroxydocosanoyl-coa (4-)  (cytosol)

427. RE0571, EC 4.2.1.134
   3-hydroxydocosanoyl-coa (4-) <=> h2o + (2e)-docosenoyl coenzyme a  (cytosol)

428. Very-Long-Chain Enoyl Coenzyme A Reductase
   H+ + NADPH + (2e)-docosenoyl coenzyme a => NADP+ + docosanoyl coenzyme a  (cytosol)
   Genes: Tecr or Tecrl

429. Very-Long-Chain 3-Oxoacyl Coenzyme A Synthase
   H+ + malonyl coa c24h33n7o19p3s + docosanoyl coenzyme a => co2 + CoA + 3-oxotetracosanoyl-coa  (cytosol)
   Genes: Elovl5 or Elovl1 or Elovl4 or Elovl3 or Elovl7 or LOC100763438 or Elovl2

430. RE0574, EC 1.1.1.330
   H+ + NADPH + 3-oxotetracosanoyl-coa <=> NADP+ + 3-hydroxytetracosanoyl-coa  (cytosol)

431. RE0575
   3-hydroxytetracosanoyl-coa <=> h2o + (2e)-tetracosenoyl-coa  (cytosol)

432. RE0576
   H+ + NADPH + (2e)-tetracosenoyl-coa <=> NADP+ + Lignoceroyl coenzyme A  (cytosol)

433. Very-Long-Chain 3-Oxoacyl Coenzyme A Synthase
   H+ + Lignoceroyl coenzyme A + malonyl coa c24h33n7o19p3s => co2 + CoA + 3-oxohexacosyl coenzyme a  (cytosol)
   Genes: Elovl5 or Elovl1 or Elovl4 or Elovl3 or Elovl7 or LOC100763438 or Elovl2

434. Very-Long-Chain 3-Oxoacyl Coenzyme A Reductase
   H+ + NADPH + 3-oxohexacosyl coenzyme a => NADP+ + 3-hydroxyhexacosanoyl coenzyme a  (cytosol)
   Genes: Hsd17b12

435. Very-Long-Chain (3R)-3-Hydroxyacyl Coenzyme A Dehydratase
   3-hydroxyhexacosanoyl coenzyme a => h2o + (2e)-hexacosenoyl coenzyme a  (cytosol)
   Genes: Hacd3 or Higd2a or Hacd1 or Hacd4 or Hacd2

436. Very-Long-Chain Enoyl Coenzyme A Reductase
   H+ + NADPH + (2e)-hexacosenoyl coenzyme a => NADP+ + hexacosanoyl coa n c260coa c47h82n7o17p3s  (cytosol)
   Genes: Tecr or Tecrl

437. fatty-acid--CoA ligase (n-C26:0)
   atp c10h12n5o13p3 + CoA + Hexacosanoic acid <=> amp c10h12n5o7p + diphosphate + hexacosanoyl coa n c260coa c47h82n7o17p3s  (cytosol)
   Genes: Slc27a5

438. Palmitoyl Coenzyme A Hydrolase
   h2o + hexacosanoyl coa n c260coa c47h82n7o17p3s => H+ + CoA + Hexacosanoic acid  (cytosol)
   Genes: LOC100753222 or LOC100753824 or Acot7 or Baat or LOC100756541 or Them5 or Them4 or LOC100772859 or LOC100773433 or LOC118238884

439. carnitine O-palmitoyltransferase
   l-carnitine + Lignoceroyl coenzyme A <=> CoA + Tetracosanoyl-carnitine  (cytosol)
   Genes: Cpt1c or Cpt1b or Cpt1a

440. transport into the mitochondria (carnitine)
   Tetracosanoyl-carnitine [cytosol] => Tetracosanoyl-carnitine [mitochondrion]
   Genes: Slc25a20

441. transport into the mitochondria (carnitine)
   CoA + Tetracosanoyl-carnitine => l-carnitine + Lignoceroyl coenzyme A  (mitochondrion)
   Genes: Cpt2

442. RE0579
   h2o + Lignoceroyl coenzyme A <=> CoA + H+ + lignocerate; tetracosanoic acid  (mitochondrion)
   Genes: LOC100772859 or Acot7

443. acyl-CoA thioesterase (C24:0)
   h2o + Lignoceroyl coenzyme A => H+ + CoA + lignoceric acid  (cytosol)
   Genes: Acot7 or Acot11 or Acot13 or LOC100773433 or Acot6

444. fatty-acid--CoA ligase
   atp c10h12n5o13p3 + CoA + lignoceric acid => amp c10h12n5o7p + diphosphate + Lignoceroyl coenzyme A  (cytosol)
   Genes: Acsf3 or Slc27a1 or Acsbg2 or LOC100773414 or Slc27a2 or Slc27a3 or Slc27a4 or Slc27a5 or Slc27a6

445. Carnitine O-Palmitoyltransferase
   CoA + docosanoylcarnitine <=> l-carnitine + docosanoyl coenzyme a  (cytosol)
   Genes: Cpt1a or Cpt1c or Cpt1b

446. Palmitoyl-CoA:L-carnitine O-palmitoyltransferase Fatty acid metabolism EC:2.3.1.21
   l-carnitine + hexadec-2-enoyl-CoA <=> CoA + Hexadecenoyl carnitine  (cytosol)
   Genes: Cpt1c or Cpt1b or Cpt1a

447. C161 transport into the mitochondria
   Hexadecenoyl carnitine [cytosol] => Hexadecenoyl carnitine [mitochondrion]
   Genes: Slc25a20

448. transport of Hexadecenoyl-CoA into mitochondrial matrix
   CoA + Hexadecenoyl carnitine => l-carnitine + hexadec-2-enoyl-CoA  (mitochondrion)
   Genes: Cpt2

449. carnitine O-palmitoyltransferase
   l-carnitine + trans-hexadec-2-enoyl-coa <=> CoA + trans-hexadec-2-enoyl carnitine  (cytosol)
   Genes: Cpt1c or Cpt1b or Cpt1a

450. C161 transport into the mitochondria
   trans-hexadec-2-enoyl carnitine [cytosol] => trans-hexadec-2-enoyl carnitine [mitochondrion]
   Genes: Slc25a20

451. C161 transport into the mitochondria
   CoA + trans-hexadec-2-enoyl carnitine => l-carnitine + trans-hexadec-2-enoyl-coa  (mitochondrion)
   Genes: Cpt2

452. carnitine C20:4 transferase
   c20:4-coa + l-carnitine <=> CoA + c20:4 carnitine  (cytosol)
   Genes: Cpt1c or Cpt1b or Cpt1a

453. arachidonic acid transport into the mitochondria
   c20:4 carnitine [cytosol] => c20:4 carnitine [mitochondrion]
   Genes: Slc25a20

454. arachidonic acid transport into the mitochondria
   CoA + c20:4 carnitine => c20:4-coa + l-carnitine  (mitochondrion)
   Genes: Cpt2

455. carnitine C22:6 transferase
   cervonyl coenzyme a + l-carnitine <=> CoA + cervonyl carnitine  (cytosol)
   Genes: Cpt1c or Cpt1b or Cpt1a

456. C226 transport into the mitochondria
   cervonyl carnitine [cytosol] => cervonyl carnitine [mitochondrion]
   Genes: Slc25a20

457. C226 transport into the mitochondria
   CoA + cervonyl carnitine => l-carnitine + cervonyl coenzyme a  (mitochondrion)
   Genes: Cpt2

458. acyl-CoA dehydrogenase (n-3,C22:6)
   FAD + cervonyl coenzyme a => FADH2 + (2E,4Z,7Z,10Z,13Z,16Z,19Z)-docosaheptaenoyl-coenzyme A  (mitochondrion)
   Genes: Acadvl

459. 3-hydroxyacyl-CoA dehydratase (n-3,C22:6)
   h2o + (2E,4Z,7Z,10Z,13Z,16Z,19Z)-docosaheptaenoyl-coenzyme A <=> 3(s)-hydroxy-docosa-7,10,13,16-all-cis-tetraenoyl-coa  (mitochondrion)
   Genes: Hadha

460. 3-hydroxyacyl-CoA dehydrogenase (n-3,C22:6)
   NAD+ + 3(s)-hydroxy-docosa-7,10,13,16-all-cis-tetraenoyl-coa => H+ + NADH + (7Z,10Z,13Z,16Z)-3-oxodocosatetraenoyl-CoA(4-)  (mitochondrion)
   Genes: Hadha

461. acetyl-CoA C-acyltransferase (n-3,C22:6)
   CoA + (7Z,10Z,13Z,16Z)-3-oxodocosatetraenoyl-CoA(4-) => acetyl-coa + timnodonyl coenzyme a  (mitochondrion)
   Genes: Acaa2 or Hadhb

462. acyl-coenzyme A thioesterase (n-C22:6CoA)
   h2o + cervonyl coenzyme a => CoA + H+ + cervonic acid, c22:6 n-3  (mitochondrion)
   Genes: Acot7 or Acot11 or Acot13 or Acot12 or Them4

463. Beta Oxidation of Long Chain Fatty Acid
   10 h2o + 10 CoA + 10 NAD+ + 4 FAD + cervonyl coenzyme a => 11 acetyl-coa + 10 H+ + 10 NADH + 4 FADH2  (mitochondrion)
   Genes: Acads or Acadm

464. Fatty Acid Beta Oxidation (C22:6->C22:7), Mitochondrial
   FAD + cervonyl coenzyme a => FADH2 + 2,4,7,10,13,16,19-docosaheptenoyl coenzyme a  (mitochondrion)
   Genes: Acadvl

465. Fatty Acid Beta Oxidation (C22:7->C22:6), Mitochondrial
   H+ + NADPH + 2,4,7,10,13,16,19-docosaheptenoyl coenzyme a => NADP+ + 3,7,10,13,16,19-docosahexenoyl coenzyme a  (mitochondrion)
   Genes: Decr1

466. Isomerization (C22:6), Mitochondrial
   3,7,10,13,16,19-docosahexenoyl coenzyme a => (2E,7Z,10Z,13Z,16Z,19Z)-docosahexaenoyl-coenzyme A  (mitochondrion)
   Genes: Eci1

467. Fatty Acid Beta Oxidation (C22:6->C20:5), Mitochondrial
   h2o + CoA + NAD+ + (2E,7Z,10Z,13Z,16Z,19Z)-docosahexaenoyl-coenzyme A => acetyl-coa + H+ + NADH + (5Z,8Z,11Z,14Z,17Z)-icosapentaenoyl-CoA(4-)  (mitochondrion)
   Genes: Acadvl and Hadha and Hadhb

468. Hydrolysis of 5, 8, 11, 14, 17-Eicosapentenoylcoa to 5, 8, 11, 14, 17-Eicosapentenoic Acid
   h2o + (5Z,8Z,11Z,14Z,17Z)-icosapentaenoyl-CoA(4-) => CoA + H+ + 5,8,11,14,17-eicosapentenoic acid  (mitochondrion)
   Genes: LOC100753522 or Acot7 or LOC100761464 or Acot13

469. Fatty Acid Beta Oxidation (C20:5->C18:5), Mitochondrial
   h2o + CoA + NAD+ + FAD + (5Z,8Z,11Z,14Z,17Z)-icosapentaenoyl-CoA(4-) => acetyl-coa + H+ + NADH + FADH2 + (3z,6z,9z,12z,15z)-octadecapentaenoyl-coa (c18:5 fatty acyl-coa, derived from c20:5)  (mitochondrion)
   Genes: Acadvl and Hadha and Hadhb

470. carnitine O-palmitoyltransferase
   l-carnitine + clupanodonyl coa <=> CoA + clupanodonyl carnitine  (cytosol)
   Genes: Cpt1c or Cpt1b or Cpt1a

471. transport into the mitochondria (carnitine)
   clupanodonyl carnitine [cytosol] => clupanodonyl carnitine [mitochondrion]
   Genes: Slc25a20

472. carnitine transferase
   CoA + clupanodonyl carnitine => l-carnitine + clupanodonyl coa  (mitochondrion)
   Genes: Cpt2

473. acyl-CoA dehydrogenase (n-3,C22:5)
   FAD + clupanodonyl coa => FADH2 + 2-trans-7,10,13,16,19-all-cis-docosahexaenoyl-coa  (mitochondrion)
   Genes: Acadvl

474. 3-hydroxyacyl-CoA dehydratase (n-3,C22:5)
   h2o + 2-trans-7,10,13,16,19-all-cis-docosahexaenoyl-coa <=> 3(s)-hydroxy-docosa-7,10,13,16,19-all-cis-pentaenoyl-coa  (mitochondrion)
   Genes: Hadha

475. 3-hydroxyacyl-CoA dehydrogenase (n-3,C22:5)
   NAD+ + 3(s)-hydroxy-docosa-7,10,13,16,19-all-cis-pentaenoyl-coa => H+ + NADH + 3-oxo-docosa-7,10,13,16,19-all-cis-pentaenoyl-coa  (mitochondrion)
   Genes: Hadha

476. acetyl-CoA C-acyltransferase (n-3,C22:5)
   CoA + 3-oxo-docosa-7,10,13,16,19-all-cis-pentaenoyl-coa => acetyl-coa + timnodonyl coenzyme a  (mitochondrion)
   Genes: Acaa2 or Hadhb

477. Enoyl Coenzyme A Hydratase
   10 h2o + 10 CoA + 10 NAD+ + 5 FAD + clupanodonyl coa => 11 acetyl-coa + 10 H+ + 10 NADH + 5 FADH2  (mitochondrion)
   Genes: Hsd17b10 or Acadvl or Acadl or Acadm or Echs1 or Hadhb or Acaa2 or Acad9

478. carnitine O-palmitoyltransferase
   l-carnitine + dihomo-gamma-linolenyl coenzyme a <=> CoA + O-dihomo-gamma-linolenyl-L-carnitine  (cytosol)
   Genes: Cpt1c or Cpt1b or Cpt1a

479. transport into the mitochondria (carnitine)
   O-dihomo-gamma-linolenyl-L-carnitine [cytosol] => O-dihomo-gamma-linolenyl-L-carnitine [mitochondrion]
   Genes: Slc25a20

480. carnitine fatty-acyl transferase (Dihomo-gamma-linolenyl carnitine)
   CoA + O-dihomo-gamma-linolenyl-L-carnitine => l-carnitine + dihomo-gamma-linolenyl coenzyme a  (mitochondrion)
   Genes: Cpt2

481. Beta oxidation of fatty acid
   h2o + CoA + NAD+ + FAD + dihomo-gamma-linolenyl coenzyme a => acetyl-coa + H+ + NADH + FADH2 + gamma-linolenoyl-coa  (mitochondrion)
   Genes: (Acadvl or Acadl) and Hadha and Hadhb

482. acyl-CoA dehydrogenase (n-6,C20:3)
   FAD + dihomo-gamma-linolenyl coenzyme a => FADH2 + (2E,8Z,11Z,14Z)-icosatetraenoyl-CoA(4-)  (mitochondrion)
   Genes: Acadl or Acadvl or Acad9

483. carnitine O-palmitoyltransferase
   l-carnitine + 4,8 dimethylnonanoyl-coa <=> CoA + 4,8 dimethylnonanoyl carnitine  (cytosol)
   Genes: Cpt1c or Cpt1b or Cpt1a

484. 4,8 dimethylnonanoyl crn transport
   4,8 dimethylnonanoyl carnitine [cytosol] => 4,8 dimethylnonanoyl carnitine [mitochondrion]
   Genes: Slc25a20

485. carnitine fatty-acyl transferase (4,8 dimethylnonanoyl carnitine)
   CoA + 4,8 dimethylnonanoyl carnitine => l-carnitine + 4,8 dimethylnonanoyl-coa  (mitochondrion)
   Genes: Cpt2

486. alpha-Methylacyl-CoA racemase (dimethyl-nonanoyl-CoA)
   4,8 dimethylnonanoyl-coa <=> 4(s),8-dimethyl-nonanoyl-coa  (mitochondrion)
   Genes: LOC100758278

487. acyl-CoA dehydrogenase (dimethyl-nonanoyl-CoA)
   FAD + 4(s),8-dimethyl-nonanoyl-coa => FADH2 + 4(r),8-dimethyl-trans-2-nonenoyl coenzyme a  (mitochondrion)
   Genes: Acadl or Acadvl or Acad9

488. 3-hydroxyacyl-CoA dehydratase (dimethyl-nonanoyl-CoA)
   h2o + 4(r),8-dimethyl-trans-2-nonenoyl coenzyme a <=> 3(s)-hydroxy-4(r),8-dimethyl-nonanoyl-coa  (mitochondrion)
   Genes: Hadha

489. 3-hydroxyacyl-CoA dehydrogenase (dimethyl-nonanoyl-CoA)
   NAD+ + 3(s)-hydroxy-4(r),8-dimethyl-nonanoyl-coa => H+ + NADH + 3-oxo-4(r),8-dimethyl-nonanoyl-coa  (mitochondrion)
   Genes: Hadha

490. acetyl-CoA C-acyltransferase (dimethyl-nonanoyl-CoA)
   CoA + 3-oxo-4(r),8-dimethyl-nonanoyl-coa => acetyl-coa + 2,6 dimethylheptanoyl-coa  (mitochondrion)
   Genes: Acaa2 or Hadhb

491. alpha-Methylacyl-CoA racemase (dimethyl-heptanoyl-CoA)
   2,6 dimethylheptanoyl-coa <=> 2(s),6-dimethyl-heptanoyl-coa  (mitochondrion)
   Genes: LOC100758278

492. acyl-CoA dehydrogenase (dimethyl-heptanoyl-CoA)
   FAD + 2(s),6-dimethyl-heptanoyl-coa => FADH2 + 2,6-dimethyl-trans-2-heptenoyl coenzyme a  (mitochondrion)
   Genes: Acadl or Acadvl or Acad9

493. 3-hydroxyacyl-CoA dehydratase (dimethyl-heptanoyl-CoA)
   h2o + 2,6-dimethyl-trans-2-heptenoyl coenzyme a <=> 3(s)-hydroxy-2(s),6-dimethyl-heptanoyl-coa  (mitochondrion)
   Genes: Hadha

494. 3-hydroxyacyl-CoA dehydrogenase (dimethyl-heptanoyl-CoA)
   NAD+ + 3(s)-hydroxy-2(s),6-dimethyl-heptanoyl-coa => H+ + NADH + 3-oxo-(2s)-methylisocapryloyl-coa  (mitochondrion)
   Genes: Hadha

495. acetyl-CoA C-acyltransferase (dimethyl-heptanoyl-CoA)
   CoA + 3-oxo-(2s)-methylisocapryloyl-coa => propanoyl-coa + 4-methyl-pentanoyl-coa  (mitochondrion)
   Genes: Scp2 or Scp2d1

496. acyl-CoA dehydrogenase (methyl-pentanoyl-CoA)
   FAD + 4-methyl-pentanoyl-coa => FADH2 + 4-methyl-trans-2-pentenoyl coenzyme a  (mitochondrion)
   Genes: Acadl or Acadvl or Acad9

497. 3-hydroxyacyl-CoA dehydratase (methyl-pentanoyl-CoA)
   h2o + 4-methyl-trans-2-pentenoyl coenzyme a <=> 3(s)-hydroxy-4-methyl-pentanoyl-coa  (mitochondrion)
   Genes: Hadha

498. 3-hydroxyacyl-CoA dehydrogenase (methyl-pentanoyl-CoA)
   NAD+ + 3(s)-hydroxy-4-methyl-pentanoyl-coa => H+ + NADH + 3-oxo-4-methyl-pentanoyl-coa  (mitochondrion)
   Genes: Hadha

499. acetyl-CoA C-acyltransferase (methyl-pentanoyl-CoA)
   CoA + 3-oxo-4-methyl-pentanoyl-coa => acetyl-coa + isobutyryl-coa  (mitochondrion)
   Genes: Acaa2 or Hadhb

500. RE3186M
   FAD + 4-methyl-pentanoyl coenzyme a <=> FADH2 + 4-methyl-trans-2-pentenoyl coenzyme a  (mitochondrion)
   Genes: Acadm or Acadl or Acadsb or Acad11

501. Enoyl Coenzyme A Hydratase
   h2o + 4-methyl-trans-2-pentenoyl coenzyme a <=> 3(s)-hydroxy-4-methyl-pentanoyl coenzyme a  (mitochondrion)
   Genes: Echs1 or Hadha or Ehhadh

502. 3-Hydroxyacyl Coenzyme A Dehydrogenase
   NAD+ + 3(s)-hydroxy-4-methyl-pentanoyl coenzyme a <=> H+ + NADH + 3-oxo-4-methyl-pentanoyl coenzyme a  (mitochondrion)
   Genes: Hadha or Ehhadh or Hadh or Hsd17b10 or Hadhb

503. Acetyl Coenzyme A C-Acyltransferase
   CoA + 3-oxo-(2s)-methylisocapryloyl coenzyme a <=> propanoyl-coa + 4-methyl-pentanoyl coenzyme a  (mitochondrion)
   Genes: Scp2

504. RE3185M
   FAD + 2(s),6-dimethyl-heptanoyl coenzyme a <=> FADH2 + 2,6-dimethyl-trans-2-heptenoyl coenzyme a  (mitochondrion)
   Genes: Acadm or Acadl or Acadsb or Acad11

505. Enoyl Coenzyme A Hydratase
   h2o + 2,6-dimethyl-trans-2-heptenoyl coenzyme a <=> 3(s)-hydroxy-2(s),6-dimethyl-heptanoyl coenzyme a  (mitochondrion)
   Genes: Echs1 or Hadha or Ehhadh

506. 3-Hydroxyacyl Coenzyme A Dehydrogenase
   NAD+ + 3(s)-hydroxy-2(s),6-dimethyl-heptanoyl coenzyme a <=> H+ + NADH + 3-oxo-(2s)-methylisocapryloyl coenzyme a  (mitochondrion)
   Genes: Hadha or Ehhadh or Hadh or Hsd17b10 or Hadhb

507. 3-Hydroxyacyl Coenzyme A Dehydrogenase
   NAD+ + 3(s)-hydroxy-4(r),8-dimethyl-nonanoyl coenzyme a <=> H+ + NADH + 3-oxo-4(r),8-dimethyl-nonanoyl-coa  (mitochondrion)
   Genes: Hadha or Ehhadh or Hadh or Hsd17b10 or Hadhb

508. Medium-Chain Acyl Coenzyme A Dehydrogenase
   FAD + 4,8 dimethylnonanoyl-coa <=> FADH2 + 4(r),8-dimethyl-trans-2-nonenoyl coenzyme a  (mitochondrion)
   Genes: Acadm or Acadl or Acadsb or Acad11

509. Enoyl Coenzyme A Hydratase
   h2o + 4(r),8-dimethyl-trans-2-nonenoyl coenzyme a <=> 3(s)-hydroxy-4(r),8-dimethyl-nonanoyl coenzyme a  (mitochondrion)
   Genes: Echs1 or Hadha or Ehhadh

510. Beta oxidation of long chain fatty acid
   h2o + CoA + NAD+ + FAD + 4,8 dimethylnonanoyl-coa => acetyl-coa + H+ + NADH + FADH2 + 2,6 dimethylheptanoyl-coa  (mitochondrion)
   Genes: Acadm or Acadl or (Acadvl and Hadha and Hadhb and Decr1 and Eci1) or LOC100773350 or Eci2

511. carnitine O-palmitoyltransferase
   l-carnitine + eicosatetranoyl coenzyme a <=> CoA + eicosatetranoyl carnitine  (cytosol)
   Genes: Cpt1c or Cpt1b or Cpt1a

512. transport into the mitochondria (carnitine)
   eicosatetranoyl carnitine [cytosol] => eicosatetranoyl carnitine [mitochondrion]
   Genes: Slc25a20

513. carnitine fatty-acyl transferase (eicosatetranoyl carnitine)
   CoA + eicosatetranoyl carnitine => l-carnitine + eicosatetranoyl coenzyme a  (mitochondrion)
   Genes: Cpt2

514. acyl-CoA dehydrogenase (n-3,C20:4)
   FAD + eicosatetranoyl coenzyme a => FADH2 + eicosa-2e,8z,11z,14z,17z-pentaenoyl-coa  (mitochondrion)
   Genes: Acadvl

515. 3-hydroxyacyl-CoA dehydratase (n-3,C20:4)
   h2o + eicosa-2e,8z,11z,14z,17z-pentaenoyl-coa <=> 3(s)-hydroxy-all-cis-8,11,14,17-eicosatetraenoyl-coa  (mitochondrion)
   Genes: Hadha

516. 3-hydroxyacyl-CoA dehydrogenase (n-3,C20:4)
   NAD+ + 3(s)-hydroxy-all-cis-8,11,14,17-eicosatetraenoyl-coa => H+ + NADH + 3-oxo-eicosa-8,11,14,17-all-cis-tetraenoyl-coa  (mitochondrion)
   Genes: Hadha

517. acetyl-CoA C-acyltransferase (n-3,C20:4)
   CoA + 3-oxo-eicosa-8,11,14,17-all-cis-tetraenoyl-coa => acetyl-coa + stearidonyl coenzyme a  (mitochondrion)
   Genes: Acaa2 or Hadhb

518. Beta Oxidation Fatty Acid
   h2o + CoA + NAD+ + FAD + eicosatetranoyl coenzyme a => acetyl-coa + H+ + NADH + FADH2 + stearidonyl coenzyme a  (mitochondrion)
   Genes: (Acadvl or Acadl) and Hadha and Hadhb

519. Enoyl Coenzyme A Hydratase
   9 h2o + 9 CoA + 9 NAD+ + 5 FAD + eicosatetranoyl coenzyme a => 10 acetyl-coa + 9 H+ + 9 NADH + 5 FADH2  (mitochondrion)
   Genes: Hsd17b10 or Acadvl or Acadl or Acadm or Echs1 or Hadhb or Acaa2 or Acad9

520. Succ->C4Dcc
   l-carnitine + succinyl coenzyme a <=> CoA + succinyl carnitine  (cytosol)
   Genes: Cpt1a or Cpt1b or Cpt1c

521. Carnitine O-Palmitoyltransferase
   CoA + tridecanoylcarnitine <=> l-carnitine + tridecanoyl coenzyme a  (cytosol)
   Genes: Cpt1a or Cpt1c or Cpt1b

522. Carnitine O-Palmitoyltransferase
   l-carnitine + cis-7-tetradecenoyl-CoA <=> CoA + tetradecenoylcarnitine(7)  (cytosol)
   Genes: Cpt1a or Cpt1c or Cpt1b

523. Carnitine O-Palmitoyltransferase
   l-carnitine + (5Z)-tetradecenoyl-CoA(4-) <=> CoA + tetradecenoylcarnitine(9)  (cytosol)
   Genes: Cpt1a or Cpt1c or Cpt1b

524. Carnitine O-Palmitoyltransferase
   CoA + Vaccenyl carnitine <=> l-carnitine + cis-vaccenoyl CoA  (cytosol)
   Genes: Cpt1a or Cpt1c or Cpt1b

525. Carnitine O-Palmitoyltransferase
   CoA + nonadecanoylcarnitine <=> l-carnitine + nonadecanoyl coenzyme a  (cytosol)
   Genes: Cpt1a or Cpt1c or Cpt1b

526. Long-Chain-Fatty-Acid Coenzyme A Ligase
   atp c10h12n5o13p3 + CoA + nonadecanoic acid <=> amp c10h12n5o7p + diphosphate + nonadecanoyl coenzyme a  (cytosol)
   Genes: Acsl4 or Acsbg1 or Acsl3 or Acsbg2 or Slc27a2 or Acsl1 or Acsl6 or Acsl5

527. Palmitoyl Coenzyme A Hydrolase
   h2o + nonadecanoyl coenzyme a => H+ + CoA + nonadecanoic acid  (cytosol)
   Genes: LOC100753222 or LOC100753824 or Acot7 or Baat or LOC100756541 or Them5 or Them4 or LOC100772859 or LOC100773433 or LOC118238884

528. Very-Long-Chain 3-Oxoacyl Coenzyme A Synthase
   H+ + malonyl coa c24h33n7o19p3s + nonadecanoyl coenzyme a => co2 + CoA + 3-oxoheneicosanoyl coenzyme a  (cytosol)
   Genes: Elovl5 or Elovl1 or Elovl4 or Elovl3 or Elovl7 or LOC100763438 or Elovl2

529. Very-Long-Chain 3-Oxoacyl Coenzyme A Reductase
   H+ + NADPH + 3-oxoheneicosanoyl coenzyme a => NADP+ + 3-hydroxyheneicosanoyl coenzyme a  (cytosol)
   Genes: Hsd17b12

530. Very-Long-Chain (3R)-3-Hydroxyacyl Coenzyme A Dehydratase
   3-hydroxyheneicosanoyl coenzyme a => h2o + (2e)-heneicosenoyl coenzyme a  (cytosol)
   Genes: Hacd3 or Higd2a or Hacd1 or Hacd4 or Hacd2

531. Very-Long-Chain Enoyl Coenzyme A Reductase
   H+ + NADPH + (2e)-heneicosenoyl coenzyme a => NADP+ + heneicosanoyl coenzyme a  (cytosol)
   Genes: Tecr or Tecrl

532. Long-Chain-Fatty-Acid Coenzyme A Ligase
   atp c10h12n5o13p3 + CoA + heneicosanoic acid <=> amp c10h12n5o7p + diphosphate + heneicosanoyl coenzyme a  (cytosol)
   Genes: Acsl4 or Acsbg1 or Acsl3 or Acsbg2 or Slc27a2 or Acsl1 or Acsl6 or Acsl5

533. Palmitoyl Coenzyme A Hydrolase
   h2o + heneicosanoyl coenzyme a => H+ + CoA + heneicosanoic acid  (cytosol)
   Genes: LOC100753222 or LOC100753824 or Acot7 or Baat or LOC100756541 or Them5 or Them4 or LOC100772859 or LOC100773433 or LOC118238884

534. Carnitine O-Palmitoyltransferase
   CoA + heneicosanoylcarnitine <=> l-carnitine + heneicosanoyl coenzyme a  (cytosol)
   Genes: Cpt1a or Cpt1c or Cpt1b

535. Carnitine O-Palmitoyltransferase
   l-carnitine + 13z-eicosenoyl coenzyme a <=> CoA + eicosenoylcarnitine(7)  (cytosol)
   Genes: Cpt1a or Cpt1c or Cpt1b

536. Carnitine O-Palmitoyltransferase
   l-carnitine + 11-cis-eicosenoyl-coa <=> CoA + eicosenoylcarnitine(9)  (cytosol)
   Genes: Cpt1a or Cpt1c or Cpt1b

537. Carnitine O-Palmitoyltransferase
   l-carnitine + 8z,11z-eicosadienoyl coenzyme a <=> CoA + 8z,11z-eicosadienoylcarnitine  (cytosol)
   Genes: Cpt1a or Cpt1c or Cpt1b

538. Carnitine O-Palmitoyltransferase
   l-carnitine + 5z,8z,11z-eicosatrienoyl coenzyme a <=> CoA + 5z,8z,11z-eicosatrienoylcarnitine  (cytosol)
   Genes: Cpt1a or Cpt1c or Cpt1b

539. Carnitine O-Palmitoyltransferase
   l-carnitine + Docosenoyl-CoA <=> CoA + docosenoylcarnitine  (cytosol)
   Genes: Cpt1a or Cpt1c or Cpt1b

540. Carnitine O-Palmitoyltransferase
   CoA + octadecatrienoylcarnitine <=> l-carnitine + (9Z,12Z,15Z-Octadecatrienoyl) coenzyme A  (cytosol)
   Genes: Cpt1a or Cpt1c or Cpt1b

541. Carnitine O-Palmitoyltransferase
   l-carnitine + 11z,14z,17z-eicosatrienoyl coenzyme a <=> CoA + 11z,14z,17z-eicosatrienoylcarnitine  (cytosol)
   Genes: Cpt1a or Cpt1c or Cpt1b

542. Carnitine O-Palmitoyltransferase
   l-carnitine + 13z,16z,19z-docosatrienoyl coenzyme a <=> CoA + 13z,16z,19z-docosatrienoylcarnitine  (cytosol)
   Genes: Cpt1a or Cpt1c or Cpt1b

543. Carnitine O-Palmitoyltransferase
   l-carnitine + all-cis-10,13,16,19-docosatetraenoyl-coa <=> CoA + 10z,13z,16z,19z-docosatetraenoylcarnitine  (cytosol)
   Genes: Cpt1a or Cpt1c or Cpt1b

544. Carnitine O-Palmitoyltransferase
   l-carnitine + cis,cis-11,14-eicosadienoyl-coa <=> CoA + 11z,14z-eicosadienoylcarnitine  (cytosol)
   Genes: Cpt1a or Cpt1c or Cpt1b

545. Carnitine O-Palmitoyltransferase
   l-carnitine + 13z,16z-docosadienoyl coenzyme a <=> H+ + CoA + 13z,16z-docosadienoylcarnitine  (cytosol)
   Genes: Cpt1a or Cpt1c or Cpt1b

546. Carnitine O-Palmitoyltransferase
   l-carnitine + cis,cis,cis-10,13,16-docosatrienoyl-coa <=> CoA + 10z,13z,16z-docosatrienoylcarnitine  (cytosol)
   Genes: Cpt1a or Cpt1c or Cpt1b

547. carnitine fatty-acyl transferase
   l-carnitine + heptadecanoyl coa <=> CoA + heptadecanoyl carnitine  (cytosol)
   Genes: Cpt1c or Cpt1b or Cpt1a

548. heptadecanoate transport into the mitochondria
   heptadecanoyl carnitine [cytosol] => heptadecanoyl carnitine [mitochondrion]
   Genes: Slc25a20

549. heptadecanoate transport into the mitochondria
   CoA + heptadecanoyl carnitine => l-carnitine + heptadecanoyl coa  (mitochondrion)
   Genes: Cpt2

550. acyl-CoA dehydrogenase (n-C17:0)
   FAD + heptadecanoyl coa => FADH2 + (2e)-heptadecenoyl-coa  (mitochondrion)
   Genes: Acadm or Acadl or Acadvl or Acad9

551. 3-hydroxyacyl-CoA dehydratase (n-C17:0)
   h2o + (2e)-heptadecenoyl-coa => 3-hydroxyheptadecanoyl-coa  (mitochondrion)
   Genes: Hadha or Echs1

552. 3-hydroxyacyl-CoA dehydrogenase (n-C17:0)
   NAD+ + 3-hydroxyheptadecanoyl-coa => H+ + NADH + 3-oxoheptadecanoyl-coa  (mitochondrion)
   Genes: Hsd17b10 or Hadha or Hadh

553. acetyl-CoA C-acyltransferase (n-C17:0)
   CoA + 3-oxoheptadecanoyl-coa => acetyl-coa + pentadecanoyl coenzyme a  (mitochondrion)
   Genes: Acaa2 or Hadhb

554. acyl-CoA dehydrogenase (n-C15:0)
   FAD + pentadecanoyl coenzyme a => FADH2 + (2e)-pentadecenoyl coenzyme a  (mitochondrion)
   Genes: Acadm or Acadl or Acadvl or Acad9

555. 3-hydroxyacyl-CoA dehydratase (n-C15:0)
   h2o + (2e)-pentadecenoyl coenzyme a => 3-hydroxypentadecanoyl coenzyme a  (mitochondrion)
   Genes: Hadha

556. 3-hydroxyacyl-CoA dehydrogenase (n-C15:0)
   NAD+ + 3-hydroxypentadecanoyl coenzyme a => H+ + NADH + 3-oxoisopentadecanoyl-CoA(4-)  (mitochondrion)
   Genes: Hadha or Hadh

557. acetyl-CoA C-acyltransferase (n-C15:0)
   CoA + 3-oxoisopentadecanoyl-CoA(4-) => acetyl-coa + tridecanoyl coenzyme a  (mitochondrion)
   Genes: Hadha or Hadhb or Acaa2

558. acyl-CoA dehydrogenase (n-C13:0)
   FAD + tridecanoyl coenzyme a => FADH2 + (2e)-tridecenoyl-coa  (mitochondrion)
   Genes: Acadm or Acadl or Acadvl or Acad9

559. 3-hydroxyacyl-CoA dehydratase (n-C13:0)
   h2o + (2e)-tridecenoyl-coa => 3-hydroxytridecanoyl-coa  (mitochondrion)
   Genes: Hadha or Echs1

560. 3-hydroxyacyl-CoA dehydrogenase (n-C13:0)
   NAD+ + 3-hydroxytridecanoyl-coa => H+ + NADH + 3-oxotridecanoyl-coa  (mitochondrion)
   Genes: Hsd17b10 or Hadha or Hadh

561. acetyl-CoA C-acyltransferase (n-C13:0)
   CoA + 3-oxotridecanoyl-coa => acetyl-coa + undecanoyl coenzyme a  (mitochondrion)
   Genes: Hadha or Hadhb or Acaa2

562. acyl-CoA dehydrogenase (n-C11:0)
   FAD + undecanoyl coenzyme a => FADH2 + (2e)-undecenoyl-coa  (mitochondrion)
   Genes: Acadm or Acadl or Acadvl or Acad9

563. 3-hydroxyacyl-CoA dehydratase (n-C11:0)
   h2o + (2e)-undecenoyl-coa => 3-hydroxyundecanoyl-coa  (mitochondrion)
   Genes: Hadha or Echs1

564. 3-hydroxyacyl-CoA dehydrogenase (n-C11:0)
   NAD+ + 3-hydroxyundecanoyl-coa => H+ + NADH + 3-oxoundecanoyl-coa  (mitochondrion)
   Genes: Hsd17b10 or Hadha or Hadh

565. acetyl-CoA C-acyltransferase (n-C11:0)
   CoA + 3-oxoundecanoyl-coa => acetyl-coa + nonanoyl coenzyme a  (mitochondrion)
   Genes: Acaa2 or Hadhb

566. acyl-CoA dehydrogenase (n-C9:0)
   FAD + nonanoyl coenzyme a => FADH2 + (2e)-nonenoyl-coa  (mitochondrion)
   Genes: Acadm or Acadl or Acadvl or Acad9

567. 3-hydroxyacyl-CoA dehydratase (n-C9:0)
   h2o + (2e)-nonenoyl-coa => (3R)-hydroxynonanoyl-CoA  (mitochondrion)
   Genes: Hadha

568. 3-hydroxyacyl-CoA dehydrogenase (n-C9:0)
   NAD+ + (3R)-hydroxynonanoyl-CoA => H+ + NADH + 3-oxononanoyl-coa  (mitochondrion)
   Genes: Hadha or Hadh

569. acetyl-CoA C-acyltransferase (n-C9:0)
   CoA + 3-oxononanoyl-coa => acetyl-coa + heptanoyl coenzyme a  (mitochondrion)
   Genes: Acaa2 or Hadhb

570. acyl-CoA dehydrogenase (n-C7:0)
   FAD + heptanoyl coenzyme a => FADH2 + (2e)-heptenoyl-coa  (mitochondrion)
   Genes: Acadm or Acadl or Acadvl or Acad9

571. 3-hydroxyacyl-CoA dehydratase (n-C7:0)
   h2o + (2e)-heptenoyl-coa => 3-hydroxyheptanoyl-coa  (mitochondrion)
   Genes: Hadha

572. 3-hydroxyacyl-CoA dehydrogenase (n-C7:0)
   NAD+ + 3-hydroxyheptanoyl-coa => H+ + NADH + 3-oxoheptanoyl-coa  (mitochondrion)
   Genes: Hadha or Hadh

573. acetyl-CoA C-acyltransferase (n-C7:0)
   CoA + 3-oxoheptanoyl-coa => acetyl-coa + pentanoyl coenzyme a  (mitochondrion)
   Genes: Acaa2 or Hadhb

574. acyl-CoA dehydrogenase (n-C5:0)
   FAD + pentanoyl coenzyme a => FADH2 + (2e)-pentenoyl-coa  (mitochondrion)
   Genes: Acadm or Acadl or Acadvl or Acad9

575. 3-hydroxyacyl-CoA dehydratase (n-C5:0)
   h2o + (2e)-pentenoyl-coa => (S)-3-hydroxypentanoyl-CoA  (mitochondrion)
   Genes: Hadha

576. 3-hydroxyacyl-CoA dehydrogenase (n-C5:0)
   NAD+ + (S)-3-hydroxypentanoyl-CoA => H+ + NADH + 3-oxopentanoyl-coa  (mitochondrion)
   Genes: Hadha or Hadh

577. acetyl-CoA C-acyltransferase (n-C5:0)
   CoA + 3-oxopentanoyl-coa => acetyl-coa + propanoyl-coa  (mitochondrion)
   Genes: Acaa2 or Hadhb

578. Beta oxidation of long chain fatty acid (odd chain)
   h2o + CoA + NAD+ + FAD + heptadecanoyl coa => acetyl-coa + H+ + NADH + FADH2 + pentadecanoyl coenzyme a  (mitochondrion)
   Genes: (Acadl or Acadvl or Acad9) and Hadha and Hadhb

579. Dehydrogenation of Heptadecanoyl Coa
   FAD + heptadecanoyl coa => FADH2 + trans-2-heptadecenoyl-CoA(4-)  (mitochondrion)
   Genes: Acadl

580. Hydrolysis of Heptadecenoyl Coa
   h2o + trans-2-heptadecenoyl-CoA(4-) => CoA + H+ + trans-delta-2-heptadecanoic acid  (mitochondrion)
   Genes: LOC100753522 or Acot7 or LOC100761464 or Acot13

581. carnitine O-palmitoyltransferase
   l-carnitine + 6Z,9Z-octadecadienoyl-CoA <=> CoA + linoelaidyl carnitine  (cytosol)
   Genes: Cpt1b or Cpt1a or Cpt1c

582. transport into the mitochondria (carnitine)
   linoelaidyl carnitine [cytosol] => linoelaidyl carnitine [mitochondrion]
   Genes: Slc25a20

583. carnitine transferase
   CoA + linoelaidyl carnitine => l-carnitine + 6Z,9Z-octadecadienoyl-CoA  (mitochondrion)
   Genes: Cpt2

584. acyl-CoA dehydrogenase (n-6,C18:2)
   FAD + 6Z,9Z-octadecadienoyl-CoA => FADH2 + trans,trans,trans-2,9,12-octadecatrienoyl-coa  (mitochondrion)
   Genes: Acadm or Acadl or Acadvl or Acad9

585. 3-hydroxyacyl-CoA dehydratase (n-6,C18:2)
   h2o + trans,trans,trans-2,9,12-octadecatrienoyl-coa => (3S)-3-Hydroxylinoleoyl-CoA  (mitochondrion)
   Genes: Hadha

586. 3-hydroxyacyl-CoA dehydrogenase (n-6,C18:2)
   NAD+ + (3S)-3-Hydroxylinoleoyl-CoA => H+ + NADH + 3-oxo-(9E,12E)-octadecadienoyl-CoA  (mitochondrion)
   Genes: Hsd17b10 or Hadha or Hadh

587. acetyl-CoA C-acyltransferase (n-6,C18:2)
   CoA + 3-oxo-(9E,12E)-octadecadienoyl-CoA => acetyl-coa + trans7,10-hexadecadienoyl coenzyme a  (mitochondrion)
   Genes: Acaa2 or Hadhb

588. acyl-CoA dehydrogenase (n-6,C16:2)
   FAD + trans7,10-hexadecadienoyl coenzyme a => FADH2 + trans,trans,trans-2,7,10-hexadecatrienoyl-coa  (mitochondrion)
   Genes: Acadm or Acadl or Acadvl or Acad9

589. 3-hydroxyacyl-CoA dehydratase (n-6,C16:2)
   h2o + trans,trans,trans-2,7,10-hexadecatrienoyl-coa => (S)-3-Hydroxy-7Z,10Z-Hexadecadienoyl-CoA  (mitochondrion)
   Genes: Hadha

590. 3-hydroxyacyl-CoA dehydrogenase (n-6,C16:2)
   NAD+ + (S)-3-Hydroxy-7Z,10Z-Hexadecadienoyl-CoA => H+ + NADH + 3-Oxo-7Z,10Z-Hexadecadienoyl-CoA  (mitochondrion)
   Genes: Hsd17b10 or Hadha or Hadh

591. acetyl-CoA C-acyltransferase (n-6,C16:2)
   CoA + 3-Oxo-7Z,10Z-Hexadecadienoyl-CoA => acetyl-coa + trans5,8tetradecadienoyl coenzyme a  (mitochondrion)
   Genes: Acaa2 or Hadhb

592. acyl-CoA dehydrogenase (n-6,C14:2)
   FAD + trans5,8tetradecadienoyl coenzyme a => FADH2 + trans,trans,trans-2,5,8-tetradecatrienoyl-coa  (mitochondrion)
   Genes: Acadm or Acadl or Acadvl or Acad9

593. 3-hydroxyacyl-CoA dehydratase (n-6,C14:2)
   h2o + trans,trans,trans-2,5,8-tetradecatrienoyl-coa => (S)-3-hydroxy-(5E,8E)-tetradecadienoyl-CoA  (mitochondrion)
   Genes: Hadha

Subsystem: FATTY ACID METABOLISM